Cysteine Metabolism in an organism or community that the file does not name
Subsystem of SRR9220222.asm1 (Gibbons-Lab/2021_microbiome_course_data), a genome-scale metabolic model of an organism or community that the file does not name. It holds 20 reactions and 40 genes.
The model file names no subsystems; reactions are grouped by the subsystem or pathway that their identifiers have in BiGG, VMH, KEGG or MetaCyc, so a group may be only a fragment of its pathway.

- 3-Sulfino-L-alanine + 2-Oxoglutarate + H+ <=> 3-Sulfinopyruvate + L-Glutamate in the cytosol. 3-sulfino-alanine transaminase (irreversible) (EC 2.6.1.1), encoded by k141_14_28 or k141_23_20 or k141_99_19.
- Cys Gly + H2O => L-Cysteine + Glycine in the cytosol. Alanyl aminopeptidase (cys-gly) (EC 3.4.11.1, 3.4.11.2, 3.4.11.23, 3.4.13.-, 3.4.13.18), encoded by k141_204_10 or k141_23_24 or k141_294_24 or k141_311_2 or k141_311_9 or k141_81_9 or (k141_26_33 and k141_81_9).
- L-Cysteine + H2O => Hydrogen sulfide + Ammonium + Pyruvate in the cytosol. Cysteine Desulfhydrase (EC 4.4.1.1, 4.4.1.28, 4.4.1.8), encoded by k141_123_119 or k141_129_220 or k141_152_20 or k141_224_2 or k141_258_75 or k141_307_60 or k141_6_43.
- O-Acetyl-L-serine + Hydrogen sulfide => Acetate + L-Cysteine + H+ in the cytosol. Cysteine synthase (EC 2.5.1.47, 2.5.1.65), encoded by k141_290_12 or k141_290_18.
- L-Cysteine <=> L-Alanine + Sulfur in the cytosol. Cysteine desulfurase, encoded by k141_311_9.
- 2-Oxoglutarate + L-Cysteine => L-Glutamate + Mercaptopyruvate in the cytosol. Cysteine transaminase (EC 2.6.1.1, 2.6.1.3), encoded by k141_123_103 or k141_14_28 or k141_208_27 or k141_23_20 or k141_99_19.
- Hydrogen cyanide + Mercaptopyruvate => H+ + Pyruvate + Thiocyanate in the cytosol. 3-mercaptopyruvate sulfurtransferase (EC 2.8.1.2), encoded by k141_129_66 or k141_142_68.
- O-Acetyl-L-serine + Hydrogen sulfide => Acetate + L-Cysteine + H+ in the cytosol. Cysteine synthase (EC 2.5.1.47, 2.5.1.65), encoded by k141_290_12.
- 3-Sulfino-L-alanine + 2-Oxoglutarate + H+ => 3-Sulfinopyruvate + L-Glutamate in the cytosol. ASPA2, encoded by k141_208_27.
- D-Cysteine + H2O => Hydrogen sulfide + Ammonium + Pyruvate in the cytosol. D-cysteine desulfhydrase (EC 4.4.1.15), encoded by k141_129_220.
- ATP + GTP + H2O + Sulfate => Adenosine 5'-phosphosulfate + GDP + Phosphate + Diphosphate in the cytosol. Sulfate adenyltransferase (EC 2.7.7.4), encoded by k141_77_97 and k141_77_98.
- Adenosine 5'-phosphosulfate + ATP => ADP + H+ + 3'-Phosphoadenylyl sulfate in the cytosol. Adenylyl-sulfate kinase (EC 2.7.1.25), encoded by k141_77_96 or k141_77_97 or (k141_77_97 and k141_77_98).
- 3'-Phosphoadenylyl sulfate + Reduced thioredoxin => 2 H+ + Adenosine 3',5'-bisphosphate + Sulfite + Oxidized thioredoxin in the cytosol. Phosphoadenylyl-sulfate reductase (thioredoxin) (EC 1.8.4.8), encoded by k141_120_16 or k141_208_25 or k141_222_16 or k141_311_63 or k141_77_109 or (k141_120_16 and k141_77_109) or (k141_311_63 and k141_77_109).
- H2O + Adenosine 3',5'-bisphosphate => AMP + Phosphate in the cytosol. 3',5'-bisphosphate nucleotidase (EC 3.1.3.7, 3.1.3.97), encoded by k141_24_18 or k141_77_90.
- 5 H+ + 3 NADPH + Sulfite => 3 H2O + Hydrogen sulfide + 3 NADP+ in the cytosol. Sulfite reductase (NADPH2) (EC 1.8.1.2), encoded by k141_77_110 or k141_77_111 or (k141_77_110 and k141_77_111).
- Glutaredoxin (reduced) + 3'-Phosphoadenylyl sulfate => Glutaredoxin (oxidized) + 2 H+ + Adenosine 3',5'-bisphosphate + Sulfite in the cytosol. Phosphoadenylyl-sulfate reductase (glutaredoxin) (EC 1.8.4.8), encoded by k141_258_41 or k141_308_53 or k141_315_105 or k141_77_109 or (k141_238_82 and k141_77_109) or (k141_258_41 and k141_77_109) or (k141_308_53 and k141_77_109) or (k141_315_105 and k141_77_109).
- Acetyl-CoA + L-Serine <=> O-Acetyl-L-serine + CoA in the cytosol. Serine O-acetyltransferase (EC 2.3.1.30), encoded by k141_308_56.
- O-Acetyl-L-serine + Reduced thioredoxin + Thiosulfate => Acetate + L-Cysteine + H+ + Sulfite + Oxidized thioredoxin in the cytosol. Cysteine synthase  Thiosulfate (EC 2.5.1.47, 2.5.1.49, 4.2.99.8), encoded by k141_290_12 or k141_290_18.
- O-Acetyl-L-serine + Thiosulfate => Acetate + S-Sulfo-L-cysteine in the cytosol. O-acetyl-L-serine sulfhydrylase (EC 2.5.1.47), encoded by k141_290_12 or k141_290_18 or k141_6_43.
- 2 Reduced glutathione + S-Sulfo-L-cysteine => L-Cysteine + Oxidized glutathione + H+ + Sulfite in the cytosol. S-sulfo-L-cysteine sulfite lyase, no gene assigned.